Cardiolipin Biosynthesis CL(12:0/18:2(9Z,11Z)/i-19:0/i-24:0) (SMP0265719)

Organism: Mus musculus
Category: Metabolite Pathway / Metabolic

Description:
Cardiolipin (CL) is an important component of the inner mitochondrial membrane where it constitutes about 20% of the total lipid composition. It is essential for the optimal function of numerous enzymes that are involved in mitochondrial energy metabolism (Wikipedia). Cardiolipin biosynthesis occurs mainly in the mitochondria, but there also exists an alternative synthesis route for CDP-diacylglycerol that takes place in the endoplasmic reticulum. This second route may supplement this pathway. All membrane-localized enzymes are coloured dark green in the image. First, dihydroxyacetone phosphate (or glycerone phosphate) from glycolysis is used by the cytosolic enzyme glycerol-3-phosphate dehydrogenase [NAD(+)] to synthesize sn-glycerol 3-phosphate. Second, the mitochondrial outer membrane enzyme glycerol-3-phosphate acyltransferase esterifies an acyl-group to the sn-1 position of sn-glycerol 3-phosphate to form 1-acyl-sn-glycerol 3-phosphate (lysophosphatidic acid or LPA). Third, the enzyme 1-acyl-sn-glycerol-3-phosphate acyltransferase converts LPA into phosphatidic acid (PA or 1,2-diacyl-sn-glycerol 3-phosphate) by esterifying an acyl-group to the sn-2 position of the glycerol backbone. PA is then transferred to the inner mitochondrial membrane to continue cardiolipin synthesis. Fourth, magnesium-dependent phosphatidate cytidylyltransferase catalyzes the conversion of PA into CDP-diacylglycerol. Fifth, CDP-diacylglycerol--glycerol-3-phosphate 3-phosphatidyltransferase synthesizes phosphatidylglycerophosphate (PGP). Sixth, phosphatidylglycerophosphatase and protein-tyrosine phosphatase dephosphorylates PGP to form phosphatidylglycerol (PG). Last, cardiolipin synthase catalyzes the synthesis of cardiolipin by transferring a phosphatidyl group from a second CDP-diacylglycerol to PG. It requires a divalent metal cation cofactor.

References:
PMID 3027100, PMID 3755721, PMID 3015943, PMID 1721057, PMID 16682971, PMID 16141072